AGORA2 Staphylococcus aureus subsp aureus CGS00: Propanoate metabolism
Organism: Staphylococcus aureus subsp aureus CGS00
5 reactions and 7 genes.

- Acetoacetate + ATP + CoA -> Acetoacetyl-CoA + AMP + Diphosphate in the cytosol. Acetoacetyl Coenzyme A:Acetate Coa-Transferase (EC 6.2.1.16), encoded by unknown gene and (CGSSA00_RS20395 or CGSSA00_RS20155 or CGSSA00_RS24190).
- 2-Oxobutanoate + CoA -> Formate + Propanoyl-CoA in the cytosol. 2-Oxobutanoate formate lyase (EC 2.3.1.54), encoded by CGSSA00_RS20340.
- phosphate + Propanoyl-CoA -> CoA + Propanoyl phosphate in the cytosol. Phosphate acetyltransferase (EC 2.3.1.8), encoded by CGSSA00_RS24255.
- ADP + Propanoyl phosphate <-> ATP + Propionate in the cytosol. Propionate kinase (EC 2.7.2.1), encoded by CGSSA00_RS16785.
- ATP + CoA + Propionate -> ADP + phosphate + Propanoyl-CoA in the cytosol. Acetate Coenzyme A Ligase (ADP-Forming) (EC 6.2.1.13), encoded by CGSSA00_RS16915 and unknown gene.